A KEGG organism pathway
Organism: Polynucleobacter sp. SHI8 (Prokaryotes > Bacteria > Betaproteobacteria > Polynucleobacter)
Projected from a reference pathway through KEGG orthologs, so not all of it need apply to this organism.
Only part of this genome's gene assignments is listed here.

[Genes]
- PSHI8_10170: exodeoxyribonuclease III [K01142; EC 3.1.11.2]
- xth-1 (PSHI8_23050): exodeoxyribonuclease III [K01142; EC 3.1.11.2]
- PSHI8_16070: hypothetical protein [K01247; EC 3.2.2.21]
- ligA (PSHI8_12560): DNA ligase (NAD+) [K01972; EC 6.5.1.2]
- polA (PSHI8_19790): DNA polymerase I [K02335; EC 2.7.7.7]
- ung (PSHI8_01540): uracil-DNA glycosylase [K03648; EC 3.2.2.27]
- recJ (PSHI8_08820): single-stranded-DNA-specific exonuclease [K07462; EC 3.1.-.-]
- mutM (PSHI8_22110): formamidopyrimidine-DNA glycosylase [K10563; EC 3.2.2.23, 4.2.99.18]
- nth (PSHI8_08660): endonuclease III [K10773; EC 3.2.2.-, 4.2.99.18]

This pathway is Base excision repair - Polynucleobacter sp. SHI8.
KEGG pathway poln03410
Class: Genetic Information Processing > Replication and repair
